Cardiolipin Biosynthesis CL(18:1(9Z)/18:1(11Z)/22:5(4Z,7Z,10Z,13Z,16Z)/18:0) (SMP0070909, PW071925)

Organism: Mus musculus
Category: Metabolic

Description:
Cardiolipin (CL) is an important component of the inner mitochondrial membrane where it constitutes about 20% of the total lipid composition. It is essential for the optimal function of numerous enzymes that are involved in mitochondrial energy metabolism (Wikipedia). Cardiolipin biosynthesis occurs mainly in the mitochondria, but there also exists an alternative synthesis route for CDP-diacylglycerol that takes place in the endoplasmic reticulum. This second route may supplement this pathway. All membrane-localized enzymes are coloured dark green in the image. First, dihydroxyacetone phosphate (or glycerone phosphate) from glycolysis is used by the cytosolic enzyme glycerol-3-phosphate dehydrogenase [NAD(+)] to synthesize sn-glycerol 3-phosphate. Second, the mitochondrial outer membrane enzyme glycerol-3-phosphate acyltransferase esterifies an acyl-group to the sn-1 position of sn-glycerol 3-phosphate to form 1-acyl-sn-glycerol 3-phosphate (lysophosphatidic acid or LPA). Third, the enzyme 1-acyl-sn-glycerol-3-phosphate acyltransferase converts LPA into phosphatidic acid (PA or 1,2-diacyl-sn-glycerol 3-phosphate) by esterifying an acyl-group to the sn-2 position of the glycerol backbone. PA is then transferred to the inner mitochondrial membrane to continue cardiolipin synthesis. Fourth, magnesium-dependent phosphatidate cytidylyltransferase catalyzes the conversion of PA into CDP-diacylglycerol. Fifth, CDP-diacylglycerol--glycerol-3-phosphate 3-phosphatidyltransferase synthesizes phosphatidylglycerophosphate (PGP). Sixth, phosphatidylglycerophosphatase and protein-tyrosine phosphatase dephosphorylates PGP to form phosphatidylglycerol (PG). Last, cardiolipin synthase catalyzes the synthesis of cardiolipin by transferring a phosphatidyl group from a second CDP-diacylglycerol to PG. It requires a divalent metal cation cofactor.

Proteins:
Glycerol-3-phosphate acyltransferase 1, mitochondrial (Gpam, Q61586); Phosphatidylglycerophosphatase and protein-tyrosine phosphatase 1 (Ptpmt1, Q66GT5); CDP-diacylglycerol--glycerol-3-phosphate 3-phosphatidyltransferase, mitochondrial (Pgs1, Q8BHF7); Phosphatidate cytidylyltransferase 2 (Cds2, Q99L43); 1-acyl-sn-glycerol-3-phosphate acyltransferase epsilon (Agpat5, Q9D1E8); Cardiolipin synthase (CMP-forming) (Crls1, Q80ZM8); Glycerol-3-phosphate dehydrogenase [NAD(+)], cytoplasmic (Gpd1, P13707)

Metabolites:
CDP-DG(18:1(9Z)/18:1(11Z)); CDP-DG(22:5(4Z,7Z,10Z,13Z,16Z)/18:0); CL(18:1(9Z)/18:1(11Z)/22:5(4Z,7Z,10Z,13Z,16Z)/18:0); Coenzyme A; Cytidine monophosphate; Cytidine triphosphate; Dihydroxyacetone phosphate; Glycerol 3-phosphate; Hydrogen Ion; LPA(18:1(9Z)/0:0); NAD; NADH; Oleoyl-CoA; PA(18:1(9Z)/18:1(11Z)); PG(18:1(9Z)/18:1(11Z)); PGP(18:1(9Z)/18:1(11Z)); Phosphate; Pyrophosphate; Water; cis-Vaccenoyl-CoA

Reactions and transport:
1. NADH + Dihydroxyacetone phosphate + Hydrogen Ion => NAD + Glycerol 3-phosphate; catalyst: Glycerol-3-phosphate dehydrogenase [NAD(+)], cytoplasmic (Gpd1)
2. Oleoyl-CoA + Glycerol 3-phosphate => Coenzyme A + LPA(18:1(9Z)/0:0); catalyst: Glycerol-3-phosphate acyltransferase 1, mitochondrial (Gpam)
3. LPA(18:1(9Z)/0:0) + cis-Vaccenoyl-CoA => Coenzyme A + PA(18:1(9Z)/18:1(11Z)); catalyst: 1-acyl-sn-glycerol-3-phosphate acyltransferase epsilon (Agpat5)
4. Transport: PA(18:1(9Z)/18:1(11Z)) [Mitochondrial Outer Membrane] => PA(18:1(9Z)/18:1(11Z)) [Mitochondrial Inner Membrane]
5. Cytidine triphosphate + PA(18:1(9Z)/18:1(11Z)) => CDP-DG(18:1(9Z)/18:1(11Z)) + Pyrophosphate; catalyst: Phosphatidate cytidylyltransferase 2 (Cds2); EC 2.7.7.41
6. CDP-DG(18:1(9Z)/18:1(11Z)) + Glycerol 3-phosphate => Cytidine monophosphate + PGP(18:1(9Z)/18:1(11Z)); catalyst: CDP-diacylglycerol--glycerol-3-phosphate 3-phosphatidyltransferase, mitochondrial (Pgs1); EC 2.7.8.5
7. Water + PGP(18:1(9Z)/18:1(11Z)) => PG(18:1(9Z)/18:1(11Z)) + Phosphate; catalyst: Phosphatidylglycerophosphatase and protein-tyrosine phosphatase 1 (Ptpmt1)
8. CDP-DG(22:5(4Z,7Z,10Z,13Z,16Z)/18:0) + PG(18:1(9Z)/18:1(11Z)) => Cytidine monophosphate + CL(18:1(9Z)/18:1(11Z)/22:5(4Z,7Z,10Z,13Z,16Z)/18:0); catalyst: Cardiolipin synthase (CMP-forming) (Crls1)

Linked pathways:
Glycolysis via Dihydroxyacetone phosphate